One subsystem of Lactobacillus paracasei strain RI-195 (Tjmoutinho/Lactobacillus), a genome-scale metabolic model of Lacticaseibacillus paracasei: 5 reactions and 6 genes.
The model file names no subsystems; reactions are grouped by the subsystem or pathway that their identifiers have in BiGG, VMH, KEGG or MetaCyc, so a group may be only a fragment of its pathway.

reaction | equation | compartment | EC | gene rule | PMID
L-cysteinylglycine dipeptidase | H2O + Cys-Gly <-> Glycine + L-Cysteine | cytosol | 3.4.11.1, 3.4.11.2, 3.4.11.23 | 1597__SBML_DOTlSBML_DOT__peg_._164 or (1597__SBML_DOTlSBML_DOT__peg_._2583 or 1597__SBML_DOTlSBML_DOT__peg_._2705) | -
L-Glutamate:L-cysteine gamma-ligase (ADP-forming) | ATP + L-Glutamate + L-Cysteine -> ADP + Phosphate + H+ + gamma-Glutamylcysteine | cytosol | 6.3.2.2 | 1597__SBML_DOTlSBML_DOT__peg_._2316 | -
glutathione gamma-glutamylaminopeptidase | L-Glutamate + Cys-Gly -> H2O + GSH | cytosol | 2.3.2.2, 3.4.19.13 | - | -
Glutathione:hydrogen-peroxide oxidoreductase | H2O2 + 2 GSH -> 2 H2O + Oxidized glutathione | cytosol | 1.11.1.9 | 1597__SBML_DOTlSBML_DOT__peg_._2408 or 1597__SBML_DOTlSBML_DOT__peg_._2408 | -
Thiosulfate:thiol sulfurtransferase | 2 GSH + H2S2O3 <-> H+ + Sulfite + Oxidized glutathione + H2S | cytosol | 2.8.1.3 | 1597__SBML_DOTlSBML_DOT__peg_._367 | -

Genes: 1597__SBML_DOTlSBML_DOT__peg_._2316, 1597__SBML_DOTlSBML_DOT__peg_._164, 1597__SBML_DOTlSBML_DOT__peg_._2583, 1597__SBML_DOTlSBML_DOT__peg_._2705, 1597__SBML_DOTlSBML_DOT__peg_._2408, 1597__SBML_DOTlSBML_DOT__peg_._367

Subsystem: Glutathione metabolism